Reactions with no subsystem in an organism or community that the file does not name (part 3 of 6)
Subsystem of LR_RA_Cellulose (itsamit/BovineGut), a genome-scale metabolic model of an organism or community that the file does not name. It holds 819 reactions and 424 genes.

352. Protein biosynthesis (rxn13782_c0ra)
   -> Protein biosynthesis  (c0ra)
   Genes: (fig|6666666.1104744.peg.3155) and (fig|6666666.1104744.peg.3290) and unknown gene and (fig|6666666.1104744.peg.3325) and (fig|6666666.1104744.peg.3349) and (fig|6666666.1104744.peg.47) and (fig|6666666.1104744.peg.1914) and (fig|6666666.1104744.peg.501) and (fig|6666666.1104744.peg.46) and (fig|6666666.1104744.peg.2045) and unknown gene and (fig|6666666.1104744.peg.103) and (fig|6666666.1104744.peg.3027) and (fig|6666666.1104744.peg.1795) and (fig|6666666.1104744.peg.56) and (fig|6666666.1104744.peg.52) and (fig|6666666.1104744.peg.3156) and (fig|6666666.1104744.peg.997) and (fig|6666666.1104744.peg.2689) and (fig|6666666.1104744.peg.42) and (fig|6666666.1104744.peg.68) and (fig|6666666.1104744.peg.3545) and unknown gene and (fig|6666666.1104744.peg.2306) and (fig|6666666.1104744.peg.1807) and (fig|6666666.1104744.peg.2516) and (fig|6666666.1104744.peg.3352) and unknown gene and (fig|6666666.1104744.peg.83) and (fig|6666666.1104744.peg.2858) and (fig|6666666.1104744.peg.2786) and (fig|6666666.1104744.peg.2688) and (fig|6666666.1104744.peg.2602) and (fig|6666666.1104744.peg.2378) and (fig|6666666.1104744.peg.1967) and unknown gene and (fig|6666666.1104744.peg.2034) and unknown gene and (fig|6666666.1104744.peg.62) and (fig|6666666.1104744.peg.203) and (fig|6666666.1104744.peg.1072) and (fig|6666666.1104744.peg.55) and (fig|6666666.1104744.peg.48) and (fig|6666666.1104744.peg.261) and (fig|6666666.1104744.peg.49) and (fig|6666666.1104744.peg.57) and (fig|6666666.1104744.peg.2518) and (fig|6666666.1104744.peg.2556) and (fig|6666666.1104744.peg.61) and (fig|6666666.1104744.peg.69) and (fig|6666666.1104744.peg.1073) and (fig|6666666.1104744.peg.54) and (fig|6666666.1104744.peg.58) and (fig|6666666.1104744.peg.70) and (fig|6666666.1104744.peg.2782) and (fig|6666666.1104744.peg.2670) and (fig|6666666.1104744.peg.3982) and (fig|6666666.1104744.peg.60) and (fig|6666666.1104744.peg.53) and (fig|6666666.1104744.peg.51) and (fig|6666666.1104744.peg.1650) and (fig|6666666.1104744.peg.41) and (fig|6666666.1104744.peg.2557) and (fig|6666666.1104744.peg.73) and (fig|6666666.1104744.peg.3324) and (fig|6666666.1104744.peg.50) and (fig|6666666.1104744.peg.2880) and (fig|6666666.1104744.peg.1793) and (fig|6666666.1104744.peg.71) and (fig|6666666.1104744.peg.4056) and (fig|6666666.1104744.peg.44) and (fig|6666666.1104744.peg.447) and (fig|6666666.1104744.peg.59) and unknown gene and (fig|6666666.1104744.peg.1186) and (fig|6666666.1104744.peg.2672) and (fig|6666666.1104744.peg.43)

353. fumarate reductase (rxn08527_c0ra), EC 1.3.99.1
   Menaquinol 8 + Fumarate <-> Menaquinone 8 + Succinate  (c0ra)
   Genes: unknown genes and (fig|6666666.1104744.peg.2427)

354. fumarate reductase (rxn08528_c0ra), EC 1.3.99.1
   2-Demethylmenaquinol 8 + Fumarate <-> 2-Demethylmenaquinone 8 + Succinate  (c0ra)
   Genes: unknown gene and (fig|6666666.1104744.peg.2427) and unknown genes

355. S-adenosylmethione:2-demethylmenaquinone methyltransferase (rxn10094_c0ra)
   S-Adenosyl-L-methionine + 2-Demethylmenaquinone 8 -> S-Adenosyl-homocysteine + H+ + Menaquinone 8  (c0ra)
   Genes: fig|6666666.1104744.peg.239

356. S-adenosylmethione:2-demthylmenaquinone methyltransferase (menaquinone 7) (rxn13661_c0ra)
   S-Adenosyl-homocysteine + H+ + Menaquinone 7 -> 2dmmq7 + S-Adenosyl-L-methionine  (c0ra)
   Genes: unknown gene

357. Biotin synthase (rxn08180_c0ra), EC 2.8.1.6
   S-Adenosyl-L-methionine + S + Dethiobiotin -> L-Methionine + BIOT + 5'-Deoxyadenosine + H+  (c0ra)
   Genes: fig|6666666.1104744.peg.1836

358. Methyltransferase (rxn11944_c0ra), EC 2.1.1.-
   Tetrahydropteroyltri-L-glutamate + S-Adenosyl-L-methionine -> S-Adenosyl-homocysteine + 5-Methyltetrahydropteroyltri-L-glutamate + H+  (c0ra)
   Genes: fig|6666666.1104744.peg.2632

359. 1 4 dihydroxy 2 naphthoate octaprenyltransferase (rxn05267_c0ra)
   2dmmq7 + NADH + H+ + CO2 + PPi -> 1-4-Dihydroxy-2-naphthoate + all-trans-Heptaprenyl diphosphate + NAD  (c0ra)
   Genes: unknown gene

360. O-Succinylbenzoyl-CoA 1,4-dihydroxy-2-naphthoate-lyase (rxn02898_c0ra), EC 4.1.3.36
   1-4-Dihydroxy-2-naphthoate + CoA -> Succinylbenzoyl-CoA  (c0ra)
   Genes: unknown gene

361. rxn12008 (rxn12008_c0ra), EC 2.5.1.-
   all-trans-Heptaprenyl diphosphate + Isopentenyldiphosphate -> Farnesylfarnesylgeraniol + H+ + PPi  (c0ra)
   Genes: unknown gene

362. 1-tetradec-7-enoyl-sn-glycerol 3-phosphate O-acyltransferase (n-C14:1) (rxn08085_c0ra), EC 2.3.1.51
   Tetradecenoyl-ACP + H+ + 1-tetradec-7-enoyl-sn-glycerol 3-phosphate -> ACP + 1,2-ditetradec-7-enoyl-sn-glycerol 3-phosphate  (c0ra)
   Genes: fig|6666666.1104744.peg.1269

363. 12-methyl-tridecanoyl-ACP:malonyl-[acyl-carrier-protein] C-acyltransferase (decarboxylating) (rxn05429_c0ra), EC 2.3.1.0
   12-methyl-tridecanoyl-ACP + Malonyl-acyl-carrierprotein- -> 14-methyl-3-oxo-pentadecanoyl-ACP + CO2 + ACP  (c0ra)
   Genes: (fig|6666666.1104744.peg.2093 or fig|6666666.1104744.peg.3400) and (fig|6666666.1104744.peg.3394)

364. L valine carboxy lyase 2 methylpropanamine forming (rxn01046_c0ra), EC 4.1.1.14
   L-Valine + H+ <-> Isobutylamine + CO2  (c0ra)
   Genes: fig|6666666.1104744.peg.2994

365. Lysophospholipase L2 (2-acylglycerophosphoglycerol, n-C14:1) (rxn08847_c0ra), EC 3.1.1.5
   2-Acyl-sn-glycero-3-phosphoglycerol tetradec-7-enoyl + H2O -> H+ + Glycerophosphoglycerol + tetradecenoate  (c0ra)
   Genes: fig|6666666.1104744.peg.3164

366. UDPglucosamine 4-epimerase (rxn02737_c0ra), EC 5.1.3.16
   UDP-glucosamine <-> UDP-galactosamine  (c0ra)
   Genes: fig|6666666.1104744.peg.1367 or fig|6666666.1104744.peg.3893 or fig|6666666.1104744.peg.4176 or fig|6666666.1104744.peg.334

367. dTDP 4 oxo 2 6 dideoxy D glucose 5 epimerase (rxn03816_c0ra), EC 5.1.3.-
   dTDP-4-oxo-2,6-dideoxy-alpha-D-glucose <-> dTDP-4-oxo-2,6-dideoxy-L-glucose  (c0ra)
   Genes: fig|6666666.1104744.peg.440

368. 1-octadec-7-enoyl-sn-glycerol 3-phosphate O-acyltransferase (n-C18:1) (rxn08089_c0ra), EC 2.3.1.51
   Octadecenoyl-ACP + H+ + 1-octadec-11-enoyl-sn-glycerol 3-phosphate -> ACP + 1,2-dioctadec-11-enoyl-sn-glycerol 3-phosphate  (c0ra)
   Genes: fig|6666666.1104744.peg.1269

369. ATP:erythritol 4-phosphotransferase (rxn01754_c0ra), EC 2.7.1.27
   Phycite + ATP <-> D-Erythritol 4-phosphate + ADP  (c0ra)
   Genes: fig|6666666.1104744.peg.2513

370. 3-Oxooctodecanoyl-ACP:malonyl-[acyl-carrier-protein] C-acyltransferase (decarboxylating) (rxn05460_c0ra), EC 2.3.1.0
   hexadecanoyl-acp + Malonyl-acyl-carrierprotein- -> 3-Oxooctodecanoyl-ACP + CO2 + ACP  (c0ra)
   Genes: (fig|6666666.1104744.peg.2093 or fig|6666666.1104744.peg.3400) and (fig|6666666.1104744.peg.3394)

371. rxn04132 (rxn04132_c0ra)
   5-Hydroxyisourate + H2O -> CO2 + H+ + (R)-Allantoin  (c0ra)
   Genes: unknown gene

372. ATP:viomycin O-phosphotransferase (rxn02576_c0ra), EC 2.7.1.103
   Viomycin + ATP <-> O-Phosphoviomycin + ADP + H+  (c0ra)
   Genes: fig|6666666.1104744.peg.1988

373. Se-Adenosylselenohomocysteine hydrolase (rxn03378_c0ra), EC 3.3.1.1
   Se-Adenosylselenohomocysteine + H2O <-> Selenohomocysteine + Adenosine  (c0ra)
   Genes: fig|6666666.1104744.peg.2968 or fig|6666666.1104744.peg.982

374. L-Serine hydro-lyase (adding homocysteine) (rxn03380_c0ra), EC 4.2.1.22
   L-Serine + Selenohomocysteine <-> Selenocystathionine + H2O  (c0ra)
   Genes: fig|6666666.1104744.peg.2628

375. Lysophospholipase L2 (2-acylglycerophosphoethanolamine, n-C14:1) (rxn08840_c0ra), EC 3.1.1.5
   2-Acyl-sn-glycero-3-phosphoethanolamine tetradec-7-enoyl + H2O -> H+ + Glycerophosphoethanolamine + tetradecenoate  (c0ra)
   Genes: fig|6666666.1104744.peg.3164

376. ATP:protein-L-histidine N(pi)-phosphotransferase (rxn06197_c0ra), EC 2.7.13.1
   Protein histidine + ATP <-> Protein N-pros-phosphohistidine + ADP + H+  (c0ra)
   Genes: fig|6666666.1104744.peg.1799

377. FACOAL140(ISO) (rxn05247_c0ra), EC 6.2.1.3
   fa1 + ATP + CoA -> PPi + AMP + fa1coa  (c0ra)
   Genes: fig|6666666.1104744.peg.1131 or fig|6666666.1104744.peg.945 or fig|6666666.1104744.peg.1270 or fig|6666666.1104744.peg.3146

378. 1-octadecanoyl-sn-glycerol 3-phosphate O-acyltransferase (n-C18:0) (rxn08088_c0ra), EC 2.3.1.51
   Octadecanoyl-ACP + 2 H+ + 1-octadecanoyl-sn-glycerol 3-phosphate -> ACP + 1,2-dioctadecanoyl-sn-glycerol 3-phosphate  (c0ra)
   Genes: fig|6666666.1104744.peg.1269

379. 1-hexadec-7-enoyl-sn-glycerol 3-phosphate O-acyltransferase (n-C16:1) (rxn08087_c0ra), EC 2.3.1.51
   Hexadecenoyl-ACP + 1-hexadec-9-enoyl-sn-glycerol 3-phosphate + H+ -> ACP + 1,2-dihexadec-9-enoyl-sn-glycerol 3-phosphate  (c0ra)
   Genes: fig|6666666.1104744.peg.1269

380. CDP-diacylglycerol synthetase (n-C16:1) (rxn08310_c0ra), EC 2.7.7.41
   1,2-dihexadec-9-enoyl-sn-glycerol 3-phosphate + CTP <-> PPi + H+ + CDP-1,2-dihexadec-9-enoylglycerol  (c0ra)
   Genes: fig|6666666.1104744.peg.2297

381. Phosphatidylserine syntase (n-C16:1) (rxn09209_c0ra), EC 2.7.8.8
   CDP-1,2-dihexadec-9-enoylglycerol + L-Serine -> phosphatidylserine dihexadec-9-enoyl + CMP + 2 H+  (c0ra)
   Genes: fig|6666666.1104744.peg.360

382. Phosphatidylserine decarboxylase (n-C16:1) (rxn09201_c0ra), EC 4.1.1.65
   2 H+ + phosphatidylserine dihexadec-9-enoyl <-> phosphatidylethanolamine dihexadec-9enoyl + CO2  (c0ra)
   Genes: fig|6666666.1104744.peg.358

383. diacylglycerol kinase (n-C16:1) (rxn08298_c0ra), EC 2.7.1.107
   1,2-Diacyl-sn-glycerol dihexadec-9-enoyl + ATP <-> ADP + 1,2-dihexadec-9-enoyl-sn-glycerol 3-phosphate  (c0ra)
   Genes: fig|6666666.1104744.peg.1988

384. Glycyrrhizinate glucuronosylhydrolase (rxn02755_c0ra), EC 3.2.1.128
   Glycyrrhizin + H2O <-> Enoxolone + 1,2-beta-D-Glucuronosyl-D-glucuronate  (c0ra)
   Genes: fig|6666666.1104744.peg.2833

385. rxn06750 (rxn06750_c0ra), EC 2.4.99.8
   CMP-N-acetylneuraminate + GM2 <-> GD2 + CMP + H+  (c0ra)
   Genes: fig|6666666.1104744.peg.2126

386. rxn11599 (rxn11599_c0ra), EC 3.5.2.6
   Benzylpenicilloic acid + H+ <-> Penicillin G + H2O  (c0ra)
   Genes: fig|6666666.1104744.peg.3159

387. PPTT (rxn03892_c0ra), EC 2.5.1.-, 2.5.1.33
   Isopentenyldiphosphate + pendp -> PPi + H+ + all-trans-Hexaprenyl diphosphate  (c0ra)
   Genes: fig|6666666.1104744.peg.343

388. trans-hexaprenyltranstransferase (rxn03891_c0ra), EC 2.5.1.-, 2.5.1.30
   all-trans-Hexaprenyl diphosphate + Isopentenyldiphosphate -> all-trans-Heptaprenyl diphosphate + PPi + H+  (c0ra)
   Genes: unknown gene and (fig|6666666.1104744.peg.343)

389. [Protein]-L-serine epimerase (rxn06870_c0ra), EC 5.1.1.16
   Protein serine <-> [Protein]-D-serine  (c0ra)
   Genes: fig|6666666.1104744.peg.2600

390. ADP:D-ribose-5-phosphate adenylyltransferase (rxn00773_c0ra), EC 2.7.7.35
   ADP + ribose-5-phosphate <-> Phosphate + ADPribose  (c0ra)
   Genes: fig|6666666.1104744.peg.3902 or fig|6666666.1104744.peg.895

391. FACOAL170(ISO) (rxn05252_c0ra), EC 6.2.1.3
   fa11 + ATP + CoA -> PPi + AMP + fa11coa  (c0ra)
   Genes: fig|6666666.1104744.peg.1270 or fig|6666666.1104744.peg.1131 or fig|6666666.1104744.peg.945 or fig|6666666.1104744.peg.3146

392. cyclic 2,3-diphosphoglycerate synthase (rxn02362_c0ra), EC 4.6.1.-
   ATP + DPG <-> cDPG + ADP + Phosphate + H+  (c0ra)
   Genes: fig|6666666.1104744.peg.3206

393. CMP N acetylneuraminate alpha N acetylneuraminyl 2 3 beta D galactoside alpha 2 8 N acetylneuraminyltransferase (rxn06728_c0ra), EC 2.4.99.8
   alpha-N-Acetylneuraminyl-2,3-beta-D-galactosyl-R + CMP-N-acetylneuraminate <-> alpha-N-Acetylneuraminyl-2,8-alpha-N-acetylneuraminyl-2,3-beta-D- galactosyl-R + CMP + H+  (c0ra)
   Genes: fig|6666666.1104744.peg.2126

394. Lysophospholipase L1 (2-acylglycerophosphoethanolamine, n-C18:0) (periplasm) (rxn08808_c0ra), EC 3.1.1.5
   H2O + H+ + L-2-Lysophosphatidylethanolamine -> Glycerophosphoethanolamine + ocdca  (c0ra)
   Genes: fig|6666666.1104744.peg.3164

395. D glucose 6 phosphate aldose ketose isomerase (rxn00558_c0ra), EC 5.3.1.9
   D-glucose-6-phosphate -> D-fructose-6-phosphate  (c0ra)
   Genes: fig|6666666.1104744.peg.2309 Closed in the default model.

396. S-Methyl-3-phospho-1-thio-D-glycerate phosphohydrolase (rxn03002_c0ra), EC 3.1.3.14
   S-Methyl-3-phospho-1-thio-D-glycerate + H2O <-> S-Methyl-1-thio-D-glycerate + Phosphate + H+  (c0ra)
   Genes: fig|6666666.1104744.peg.1403 or fig|6666666.1104744.peg.277

397. Lysolecithin 2,3-acylmutase (rxn02391_c0ra), EC 5.4.1.1
   3-Lysolecithin <-> 2-Lysolecithin  (c0ra)
   Genes: fig|6666666.1104744.peg.2762

398. FACOAL150(ISO) (rxn05249_c0ra), EC 6.2.1.3
   fa3 + ATP + CoA -> PPi + AMP + fa3coa  (c0ra)
   Genes: fig|6666666.1104744.peg.1270 or fig|6666666.1104744.peg.1131 or fig|6666666.1104744.peg.945 or fig|6666666.1104744.peg.3146

399. CoA glutathione NADP plus oxidoreductase disulfide forming (rxn03980_c0ra), EC 1.8.1.10
   NADP + CoA + GSH <-> CoA-glutathione + NADPH  (c0ra)
   Genes: fig|6666666.1104744.peg.1590 or fig|6666666.1104744.peg.1503

400. 3-Hydroxy-2-methylpropanoate:NAD+ oxidoreductase (rxn01480_c0ra), EC 1.1.1.31
   3-Hydroxyisobutyrate + NAD <-> 3-Oxo-2-methylpropanoate + NADH + H+  (c0ra)
   Genes: fig|6666666.1104744.peg.2092

401. Lysophospholipase L2 (2-acylglycerophosphotidate, n-C14:1) (rxn08819_c0ra), EC 3.1.1.5
   2-tetradec-7-enoyl-sn-glycerol 3-phosphate + H2O -> 2 H+ + Glycerol-3-phosphate + tetradecenoate  (c0ra)
   Genes: fig|6666666.1104744.peg.3164

402. Undecaprenyl-diphospho-N-acetylmuramoyl-(N-acetylglucosamine)- (rxn03409_c0ra), EC 6.3.1.2
   ATP + NH3 + Undecaprenyl-diphospho-N-acetylmuramoyl--N-acetylglucosamine-L-ala-D-glu-meso-2-6-diaminopimeloyl-D-ala-D-ala -> Undecaprenyl-diphospho-N-acetylmuramoyl-(N-acetylglucosamine)-L-alanyl-D-glutaminyl-meso-2,6-diaminopimeloyl-D-alanyl-D-alanine + ADP + Phosphate + H+  (c0ra)
   Genes: fig|6666666.1104744.peg.2829

403. adenylate kinase (Inorganic triphosphate) (rxn10052_c0ra)
   Triphosphate + AMP <-> ADP + PPi  (c0ra)
   Genes: fig|6666666.1104744.peg.64

404. rxn04133 (rxn04133_c0ra)
   H2O + 5-Hydroxyisourate -> Allantoin + CO2 + H+  (c0ra)
   Genes: unknown gene

405. 8-methyl-nonanoyl-ACP:malonyl-[acyl-carrier-protein] C-acyltransferase (decarboxylating) (rxn05421_c0ra), EC 2.3.1.0
   8-methyl-nonanoyl-ACP + Malonyl-acyl-carrierprotein- -> 10-methyl-3-oxo-undecanoyl-ACP + CO2 + ACP  (c0ra)
   Genes: (fig|6666666.1104744.peg.2093 or fig|6666666.1104744.peg.3400) and (fig|6666666.1104744.peg.3394)

406. hydrogen peroxide reductase (thioredoxin) (rxn09296_c0ra), EC 1.11.1.-
   H2O2 + trdrd -> 2 H2O + trdox  (c0ra)
   Genes: fig|6666666.1104744.peg.3430

407. FADH2 NAD plus oxidoreductase (rxn08458_c0ra), EC 1.5.1.37
   NADH + FAD + 2 H+ <-> NAD + FADH2  (c0ra)
   Genes: fig|6666666.1104744.peg.1355

408. palmitoyl-1-acylglycerol-3-phosphate O-acyltransferase (rxn10211_c0ra), EC 2.3.1.51
   Palmitoyl-CoA + 1-hexadecanoyl-sn-glycerol 3-phosphate -> CoA + 1,2-dihexadecanoyl-sn-glycerol 3-phosphate  (c0ra)
   Genes: fig|6666666.1104744.peg.1269

409. 2 dehydropantoate formaldehyde lyase 3 methyl 2 oxobutanoate forming (rxn00905_c0ra), EC 2.1.2.11, 4.1.2.12
   2-Dehydropantoate <-> Formaldehyde + 3-Methyl-2-oxobutanoate  (c0ra)
   Genes: fig|6666666.1104744.peg.291

410. formaldehyde:NAD+ oxidoreductase (mycothiol-formylating) (rxn03618_c0ra), EC 1.2.1.-, 1.2.1.66
   Formaldehyde + Mycothiol + NAD <-> S-Formylmycothiol + NADH + H+  (c0ra)
   Genes: fig|6666666.1104744.peg.2404

411. 10-methyl-undecanoyl-ACP:malonyl-[acyl-carrier-protein] C-acyltransferase (decarboxylating) (rxn05425_c0ra), EC 2.3.1.0
   10-methyl-undecanoyl-ACP + Malonyl-acyl-carrierprotein- -> 12-methyl-3-oxo-tridecanoyl-ACP + CO2 + ACP  (c0ra)
   Genes: (fig|6666666.1104744.peg.2093 or fig|6666666.1104744.peg.3400) and (fig|6666666.1104744.peg.3394)

412. TECA4S (rxn10197_c0ra)
   30 UDP-glucose + H2O + 30 UDP-N-acetyl-D-galactosamine -> tcam + 30 UMP + 30 H+ + 30 UDP  (c0ra)
   Genes: unknown gene

413. stearoyl-UDP-glucosyltransferase (monoglucosyl) (rxn10282_c0ra)
   1,2-Diacyl-sn-glycerol dioctadecanoyl + UDP-glucose -> UDP + Monoglucosyl-1,2 distearoylglycerol  (c0ra)
   Genes: unknown gene

414. stearoyl-UDP-glucosyltransferase (diglucosyl) (rxn10273_c0ra)
   Monoglucosyl-1,2 distearoylglycerol + UDP-glucose -> Diglucosyl-1,2 distearoylglycerol + UDP  (c0ra)
   Genes: unknown gene

415. stearoyl-lipoteichoic acid synthesis (n=24), linked, unsubstituted (rxn10291_c0ra), EC 2.7.8.12
   Diglucosyl-1,2 distearoylglycerol + 24 CDPglycerol -> 24 H+ + Stearoyllipoteichoic acid (n=24), linked, unsubstituted + 24 CMP  (c0ra)
   Genes: unknown gene

416. stearoyl-lipoteichoic acid synthesis (n=24), linked, N-acetylglucosamine substituted (rxn10309_c0ra), EC 2.7.8.-
   Stearoyllipoteichoic acid (n=24), linked, unsubstituted + 24 UDP-N-acetylglucosamine -> Stearoyllipoteichoic acid (n=24), linked, N-acetyl-D-glucosamine + 24 UDP  (c0ra)
   Genes: unknown gene

417. stearoyl-lipoteichoic acid synthesis (n=24), linked, glucose substituted (rxn10300_c0ra), EC 2.4.1.52
   24 UDP-glucose + Stearoyllipoteichoic acid (n=24), linked, unsubstituted -> Stearoyllipoteichoic acid (n=24), linked, glucose substituted + 24 UDP  (c0ra)
   Genes: unknown gene

418. stearoyl-lipoteichoic acid synthesis (n=24), unlinked, D-alanine substituted (rxn10318_c0ra)
   24 ATP + 24 D-Alanine + Stearoyllipoteichoic acid (n=24), linked, unsubstituted -> Stearoyllipoteichoic acid (n=24), linked, D-alanine substituted + 48 H+ + 24 AMP + 24 PPi  (c0ra)
   Genes: unknown gene

419. anteisoheptadecanoyl-UDP-glucosyltransferase (monoglucosyl) (rxn10284_c0ra)
   1,2-Dianteisoheptadecanoyl-sn-glycerol + UDP-glucose -> Monoglucosyl-1,2 dianteisoheptadecanoylglycerol + UDP  (c0ra)
   Genes: unknown gene

420. anteisoheptadecanoyl-UDP-glucosyltransferase (diglucosyl) (rxn10275_c0ra)
   UDP-glucose + Monoglucosyl-1,2 dianteisoheptadecanoylglycerol -> Diglucosyl-1,2 dianteisoheptadecanoylglycerol + UDP  (c0ra)
   Genes: unknown gene

421. anteisoheptadecanoyl-lipoteichoic acid synthesis (n=24), linked, unsubstituted (rxn10293_c0ra), EC 2.7.8.12
   24 CDPglycerol + Diglucosyl-1,2 dianteisoheptadecanoylglycerol -> 24 CMP + 24 H+ + Anteisoheptadecanoyllipoteichoic acid (n=24), linked, unsubstituted  (c0ra)
   Genes: unknown gene

422. anteisoheptadecanoyl-lipoteichoic acid synthesis (n=24), linked, N-acetylglucosamine substituted (rxn10311_c0ra), EC 2.7.8.-
   Anteisoheptadecanoyllipoteichoic acid (n=24), linked, unsubstituted + 24 UDP-N-acetylglucosamine -> Anteisoheptadecanoyllipoteichoic acid (n=24), linked, N-acetyl-D-glucosamine + 24 UDP  (c0ra)
   Genes: unknown gene

423. anteisoheptadecanoyl-lipoteichoic acid synthesis (n=24), linked, glucose substituted (rxn10302_c0ra), EC 2.4.1.52
   24 UDP-glucose + Anteisoheptadecanoyllipoteichoic acid (n=24), linked, unsubstituted -> Anteisoheptadecanoyllipoteichoic acid (n=24), linked, glucose substituted + 24 UDP  (c0ra)
   Genes: unknown gene

424. anteisoheptadecanoyl-lipoteichoic acid synthesis (n=24), unlinked, D-alanine substituted (rxn10320_c0ra)
   24 ATP + 24 D-Alanine + Anteisoheptadecanoyllipoteichoic acid (n=24), linked, unsubstituted -> Anteisoheptadecanoyllipoteichoic acid (n=24), linked, D-alanine substituted + 48 H+ + 24 AMP + 24 PPi  (c0ra)
   Genes: unknown gene

425. 2-octaprenyl-6-methoxyphenol hydroxylase (rxn12224_c0ra)
   2-Octaprenyl-6-methoxyphenol + O2 -> H2O + 2-Octaprenyl-6-methoxy-1,4-benzoquinone  (c0ra)
   Genes: unknown gene

426. Branched chain acyl CoA dehydrogenase (rxn02270_c0ra), EC 1.3.99.12
   FADH2 + Tiglyl-CoA -> FAD + 2-Methylbutyryl-CoA + H+  (c0ra)
   Genes: unknown gene

427. CDP-glycerol:poly(glycerophosphate) glycerophosphotransferase (rxn10192_c0ra), EC 2.7.8.12
   N-Acetyl-beta-D-mannosaminyl-1,4-N-acetyl-D- glucosaminyldiphosphoundecaprenol + 45 CDPglycerol -> 45 CMP + Prenol-45n teichoic acid + 45 H+  (c0ra)
   Genes: unknown gene

428. D-alanine-poly(phosphoribitol) ligase (rxn10191_c0ra), EC 6.1.1.13
   Prenol-45n teichoic acid + 45 ATP + 45 D-Alanine -> 45 AMP + 45 PPi + Prenol-45n teichoic acid-alanine substituted + 90 H+  (c0ra)
   Genes: unknown gene

429. Poly(glycerol-phosphate) alpha-glucosyltransferase (rxn10193_c0ra), EC 2.4.1.52
   45 UDP-glucose + Prenol-45n teichoic acid -> 45 UDP + Prenol-45n teichoic acid-glucose substituted  (c0ra)
   Genes: unknown gene

430. Adenosine 3 5 bisphosphate 3 phosphohydrolase (rxn00137_c0ra), EC 3.1.3.7
   Adenosine 3-5-bisphosphate + H2O -> Phosphate + AMP  (c0ra)
   Genes: unknown gene

431. 2-octaprenylphenol hydroxylase (rxn12225_c0ra)
   2 2-Octaprenylphenol + O2 -> 2 2-Octaprenyl-6-hydroxyphenol  (c0ra)
   Genes: unknown gene

432. isoheptadecanoyl-UDP-glucosyltransferase (monoglucosyl) (rxn10283_c0ra)
   1,2-Diisoheptadecanoyl-sn-glycerol + UDP-glucose -> Monoglucosyl-1,2 diisoheptadecanoylglycerol + UDP  (c0ra)
   Genes: unknown gene

433. isoheptadecanoyl-UDP-glucosyltransferase (diglucosyl) (rxn10274_c0ra)
   UDP-glucose + Monoglucosyl-1,2 diisoheptadecanoylglycerol -> Diglucosyl-1,2 diisoheptadecanoylglycerol + UDP  (c0ra)
   Genes: unknown gene

434. isoheptadecanoyl-lipoteichoic acid synthesis (n=24), linked, unsubstituted (rxn10292_c0ra), EC 2.7.8.12
   Diglucosyl-1,2 diisoheptadecanoylglycerol + 24 CDPglycerol -> 24 H+ + 24 CMP + Isoheptadecanoyllipoteichoic acid (n=24), linked, unsubstituted  (c0ra)
   Genes: unknown gene

435. isoheptadecanoyl-lipoteichoic acid synthesis (n=24), linked, N-acetylglucosamine substituted (rxn10310_c0ra), EC 2.7.8.-
   Isoheptadecanoyllipoteichoic acid (n=24), linked, unsubstituted + 24 UDP-N-acetylglucosamine -> Isoheptadecanoyllipoteichoic acid (n=24), linked, N-acetyl-D-glucosamine + 24 UDP  (c0ra)
   Genes: unknown gene

436. isoheptadecanoyl-lipoteichoic acid synthesis (n=24), unlinked, D-alanine substituted (rxn10319_c0ra)
   Isoheptadecanoyllipoteichoic acid (n=24), linked, unsubstituted + 24 D-Alanine + 24 ATP -> Isoheptadecanoyllipoteichoic acid (n=24), linked, D-alanine substituted + 24 PPi + 24 AMP + 48 H+  (c0ra)
   Genes: unknown gene

437. isoheptadecanoyl-lipoteichoic acid synthesis (n=24), linked, glucose substituted (rxn10301_c0ra), EC 2.4.1.52
   24 UDP-glucose + Isoheptadecanoyllipoteichoic acid (n=24), linked, unsubstituted -> Isoheptadecanoyllipoteichoic acid (n=24), linked, glucose substituted + 24 UDP  (c0ra)
   Genes: unknown gene

438. Squalene epoxidase, endoplasmic reticular (NAD) (rxn13399_c0ra)
   NAD + Squalene 2,3-oxide + H2O -> Supraene + H+ + O2 + NADH  (c0ra)
   Genes: unknown gene

439. cpd10515[b] exchange (EX_cpd10515_b)
   <-> Fe2+  (extracellular space)

440. cpd00528[b] exchange (EX_cpd00528_b)
   <-> N2  (extracellular space)

441. cpd00012[b] exchange (EX_cpd00012_b)
   -> PPi  (extracellular space) Closed in the default model.

442. lactate oxidation (rxn08792_c0ra), EC 1.1.2.3
   L-Lactate + Ubiquinone-8 -> Pyruvate + Ubiquinol-8  (c0ra)

443. 2C-methyl-D-erythritol 2,4 cyclodiphosphate dehydratase (rxn05293_c0ra)
   NADH + H+ + 2-C-methyl-D-erythritol2-4-cyclodiphosphate -> H2O + NAD + 1-Hydroxy-2-methyl-2-butenyl 4-diphosphate  (c0ra)

444. cpd11746[b] exchange (EX_cpd11746_b)
   <-> Cellulose  (extracellular space)

445. cellulosebreakdown1 (rxn_Endglu_c0ra)
   Cellulose + H2O -> Cellodextrin  (extracellular space)
   Genes: celZ

446. cellulosebreakdown2 (rxn_Exoglu_c0ra)
   Cellodextrin + H2O -> 2 CELB  (extracellular space)
   Genes: celY

447. cellulosebreakdown3 (rxn_bglu_c0ra)
   CELB + H2O -> 2 D-Glucose  (extracellular space)
   Genes: bglB

448. cellulosebreakdown3 (rxn_bglu_c0lr)
   CELB + H2O -> 2 D-Glucose  (extracellular space)
   Genes: bglB

449. cellulosebreakdown2 (rxn_Exoglu_c0lr)
   Cellodextrin + H2O -> 2 CELB  (extracellular space)
   Genes: celY

450. EX_cpd00033_b
   Glycine ->  (extracellular space) Closed in the default model.

451. EX_cpd00080_b
   Glycerol-3-phosphate ->  (extracellular space) Closed in the default model.

452. EX_cpd00100_b
   Glycerol ->  (extracellular space) Closed in the default model.

453. EX_cpd00550_b
   D-Serine ->  (extracellular space) Closed in the default model.

454. EX_cpd00054_b
   L-Serine ->  (extracellular space) Closed in the default model.

455. EX_cpd00309_b
   XAN ->  (extracellular space) Closed in the default model.

456. EX_cpd01092_b
   Allantoin ->  (extracellular space) Closed in the default model.

457. EX_cpd00117_b
   D-Alanine ->  (extracellular space) Closed in the default model.

458. EX_cpd00307_b
   Cytosine ->  (extracellular space) Closed in the default model.

459. EX_cpd00039_b
   L-Lysine ->  (extracellular space) Closed in the default model.

460. EX_cpd00158_b
   CELB ->  (extracellular space) Closed in the default model.

461. EX_cpd01017_b
   Cys-Gly ->  (extracellular space) Closed in the default model.

462. EX_cpd15604_b
   Gly-Leu ->  (extracellular space) Closed in the default model.

463. EX_cpd00111_b
   Oxidized glutathione ->  (extracellular space) Closed in the default model.

464. EX_cpd00156_b
   L-Valine ->  (extracellular space) Closed in the default model.

465. EX_cpd15605_b
   Gly-Phe ->  (extracellular space) Closed in the default model.

466. N-Acyl-L-aspartate amidohydrolase (rxn00390_c0lr), EC 3.5.1.15
   H2O + N-Acyl-L-aspartate <-> L-Aspartate + Carboxylic acid  (c0lr)
   Genes: fig|6666666.1104740.peg.1565

467. aminopeptidase (rxn12637_c0lr), EC 3.4.13.18
   gly-asp-L + H2O <-> Glycine + L-Aspartate  (c0lr)
   Genes: fig|6666666.1104740.peg.2028 or fig|6666666.1104740.peg.117

468. Gly-Phe aminopeptidase (rxn12846_c0lr), EC 3.4.11.2
   Gly-Phe + H2O <-> L-Phenylalanine + Glycine  (c0lr)
   Genes: fig|6666666.1104740.peg.2028 or fig|6666666.1104740.peg.117

469. aminopeptidase (rxn12641_c0lr), EC 3.4.13.18
   L-alanylglycine + H2O <-> L-Alanine + Glycine  (c0lr)
   Genes: fig|6666666.1104740.peg.2028 or fig|6666666.1104740.peg.117

470. Gly-Try aminopeptidase (rxn12847_c0lr), EC 3.4.11.2
   Gly-Tyr + H2O <-> L-Tyrosine + Glycine  (c0lr)
   Genes: fig|6666666.1104740.peg.2028 or fig|6666666.1104740.peg.117

471. aminopeptidase (rxn12646_c0lr), EC 3.4.13.18
   Gly-Gln + H2O <-> Glycine + L-Glutamine  (c0lr)
   Genes: fig|6666666.1104740.peg.2028 or fig|6666666.1104740.peg.117

472. Gly-Cys aminopeptidase (rxn12844_c0lr), EC 3.4.11.2
   Gly-Cys + H2O <-> Glycine + L-Cysteine  (c0lr)
   Genes: fig|6666666.1104740.peg.2028 or fig|6666666.1104740.peg.117

473. methionyl aminopeptidase (rxn12634_c0lr)
   gly-glu-L + H2O <-> L-Glutamate + Glycine  (c0lr)
   Genes: fig|6666666.1104740.peg.2028 or fig|6666666.1104740.peg.117

474. 10-Formyltetrahydrofolate:L-glutamate ligase (ADP-forming) (rxn01210_c0lr), EC 6.3.2.12, 6.3.2.17
   10-Formyltetrahydrofolate + ATP + L-Glutamate -> 10-Formyl-THF-L-glutamate + ADP + Phosphate + H+  (c0lr)
   Genes: (fig|6666666.1104740.peg.281) and (fig|6666666.1104740.peg.281)

475. methionyl aminopeptidase (rxn12640_c0lr)
   ala-L-glu-L + H2O <-> L-Glutamate + L-Alanine  (c0lr)
   Genes: fig|6666666.1104740.peg.2028 or fig|6666666.1104740.peg.117

476. 4-Hydroxy-L-glutamate:2-oxoglutarate aminotransferase (rxn02339_c0lr), EC 2.6.1.23
   4-Hydroxy-L-glutamate + 2-Oxoglutarate <-> 4-Hydroxy-2-oxoglutarate + L-Glutamate  (c0lr)
   Genes: fig|6666666.1104740.peg.1809 or fig|6666666.1104740.peg.1290

477. ATP:L-glutamate 1-phosphotransferase (rxn00181_c0lr), EC 2.7.2.13
   ATP + L-Glutamate + H+ <-> L-Glutamyl 1-phosphate + ADP  (c0lr)
   Genes: fig|6666666.1104740.peg.469

478. GramPositiveBiomass auto biomass (bio1lr)
   0.00793966 Co2+ + 0.00793966 Sulfate + 0.00180606 glycerol teichoic acid (n=45), linked, unsubstituted + 0.00180606 tcam + 0.261005 L-Glutamine + 0.0134367 TTP + DNA replication + 0.0424026 GTP + 0.00858713 Stearoylcardiolipin (B. subtilis) + 0.0819482 L-Histidine + 0.00858713 phosphatidylethanolamine dioctadecanoyl + 0.00858713 Dianteisoheptadecanoylphosphatidylethanolamine + 0.0134367 dCTP + 0.00180606 Stearoyllipoteichoic acid (n=24), linked, N-acetyl-D-glucosamine + 0.148326 L-Asparagine + 0.00858713 Diisoheptadecanoylphosphatidylglycerol + 0.00180606 Isoheptadecanoyllipoteichoic acid (n=24), linked, D-alanine substituted + 0.00858713 Isoheptadecanoylcardiolipin (B. subtilis) + 0.0261242 CTP + 0.00180606 Peptidoglycan polymer (n subunits) + 0.00793966 Cl- + 0.0134367 dGTP + 0.186842 L-Threonine + 0.00793966 Zn2+ + 0.00180606 Anteisoheptadecanoyllipoteichoic acid (n=24), linked, unsubstituted + 0.00180606 Anteisoheptadecanoyllipoteichoic acid (n=24), linked, D-alanine substituted + 0.00793966 5-Methyltetrahydrofolate + 0.0282247 UTP + 0.00180606 Bactoprenyl diphosphate + 0.00858713 Diisoheptadecanoylphosphatidylethanolamine + 0.00180606 Anteisoheptadecanoyllipoteichoic acid (n=24), linked, N-acetyl-D-glucosamine + 0.00180606 Anteisoheptadecanoyllipoteichoic acid (n=24), linked, glucose substituted + 0.00793966 Mn2+ + 0.00180606 Stearoyllipoteichoic acid (n=24), linked, D-alanine substituted + 0.00793966 Mg + 0.00793966 Putrescine + 0.00793966 NADP + 41.2914 ATP + 0.00180606 glycerol teichoic acid (n=45), linked, glucose substituted + 0.00180606 Isoheptadecanoyllipoteichoic acid (n=24), linked, N-acetyl-D-glucosamine + 0.00180606 Isoheptadecanoyllipoteichoic acid (n=24), linked, glucose substituted + 0.0134367 dATP + 0.00858713 Anteisoheptadecanoylcardiolipin (B. subtilis) + 0.00793966 ACP + 0.00180606 Stearoyllipoteichoic acid (n=24), linked, glucose substituted + 0.00793966 Siroheme + 0.161028 L-Proline + 0.00793966 NAD + 0.00793966 Pyridoxal phosphate + 0.00180606 glycerol teichoic acid (n=45), linked, D-ala substituted + RNA transcription + 0.00793966 S-Adenosyl-L-methionine + 0.00858713 Phosphatidylglycerol dioctadecanoyl + 0.00180606 Stearoyllipoteichoic acid (n=24), linked, unsubstituted + 0.193398 L-Arginine + 0.307716 L-Valine + 0.00793966 10-Formyltetrahydrofolate + 0.11104 L-Tyrosine + 0.00793966 Cu2+ + Protein biosynthesis + 0.00793966 GSH + 0.270429 L-Isoleucine + 0.00858713 Dianteisoheptadecanoylphosphatidylglycerol + 0.00793966 K+ + 0.00793966 Ca2+ + 0.00793966 Calomide + 0.00180606 Isoheptadecanoyllipoteichoic acid (n=24), linked, unsubstituted + 0.261005 L-Glutamate + 0.148326 L-Aspartate + 0.267561 L-Alanine + 0.433506 L-Serine + 0.647391 L-Lysine + 0.409331 Glycine + 0.34746 L-Leucine + 0.00793966 FAD + 0.00793966 CoA + 0.0544956 L-Tryptophan + 0.00793966 Heme + 0.056954 L-Cysteine + 44.354 H2O -> Biomass + 0.00793966 apo-ACP + 0.00722423 Peptidoglycan polymer (n-1 subunits) + 0.184893 PPi + 0.00793966 Cobinamide + 0.00793966 Dimethylbenzimidazole + 41.257 ADP  (c0lr)

479. Peptidoglycan subunit synthesis (rxn10199_c0lr)
   Peptidoglycan polymer (n-1 subunits) + Undecaprenyl-diphospho-N-acetylmuramoyl--N-acetylglucosamine-L-ala-D-glu-meso-2-6-diaminopimeloyl-D-ala-D-ala <-> Peptidoglycan polymer (n subunits) + Bactoprenyl diphosphate  (c0lr)
   Genes: fig|6666666.1104740.peg.1294 or fig|6666666.1104740.peg.1029

480. Teichoic acid (D-alanine substituted) export (rxn10196_c0lr), EC 3.6.3.40
   Peptidoglycan polymer (n-1 subunits) + Prenol-45n teichoic acid-alanine substituted -> glycerol teichoic acid (n=45), linked, D-ala substituted + Undecaprenylphosphate + H+  (c0lr)
   Genes: unknown gene

481. Teichoic acid (glucose substituted) export (rxn10195_c0lr), EC 3.6.3.40
   Prenol-45n teichoic acid-glucose substituted + Peptidoglycan polymer (n-1 subunits) -> glycerol teichoic acid (n=45), linked, glucose substituted + Undecaprenylphosphate + H+  (c0lr)
   Genes: unknown gene

482. Teichoic acid (unsubstituted) export (rxn10194_c0lr), EC 3.6.3.40
   Peptidoglycan polymer (n-1 subunits) + Prenol-45n teichoic acid -> glycerol teichoic acid (n=45), linked, unsubstituted + Undecaprenylphosphate + H+  (c0lr)
   Genes: unknown gene

483. methionyl aminopeptidase (rxn12644_c0lr)
   ala-L-Thr-L + H2O <-> L-Threonine + L-Alanine  (c0lr)
   Genes: fig|6666666.1104740.peg.2028 or fig|6666666.1104740.peg.117

484. aminopeptidase (rxn12639_c0lr), EC 3.4.13.18
   Ala-Gln + H2O <-> L-Alanine + L-Glutamine  (c0lr)
   Genes: fig|6666666.1104740.peg.2028 or fig|6666666.1104740.peg.117

485. aminopeptidase (rxn12633_c0lr), EC 3.4.13.18
   ala-L-asp-L + H2O <-> L-Alanine + L-Aspartate  (c0lr)
   Genes: fig|6666666.1104740.peg.2028 or fig|6666666.1104740.peg.117

486. aminopeptidase (rxn12642_c0lr), EC 3.4.13.18
   Ala-His + H2O <-> L-Alanine + L-Histidine  (c0lr)
   Genes: fig|6666666.1104740.peg.2028 or fig|6666666.1104740.peg.117

487. methionyl aminopeptidase (rxn12636_c0lr)
   met-L-ala-L + H2O + H+ <-> L-Alanine + L-Methionine  (c0lr)
   Genes: fig|6666666.1104740.peg.2028 or fig|6666666.1104740.peg.117

488. aminopeptidase (rxn12635_c0lr), EC 3.4.13.18
   Gly-Met + H2O <-> Glycine + L-Methionine  (c0lr)
   Genes: fig|6666666.1104740.peg.2028 or fig|6666666.1104740.peg.117

489. Gly-Leu aminopeptidase (rxn12845_c0lr), EC 3.4.11.2
   Gly-Leu + H2O <-> Glycine + L-Leucine  (c0lr)
   Genes: fig|6666666.1104740.peg.2028 or fig|6666666.1104740.peg.117

490. Glycodeoxycholate amidohydrolase (rxn03094_c0lr), EC 3.5.1.24
   Glycodeoxycholate + H2O <-> Glycine + Deoxycholate  (c0lr)
   Genes: fig|6666666.1104740.peg.1235 or fig|6666666.1104740.peg.1193

491. methionyl aminopeptidase (rxn12645_c0lr)
   gly-asn-L + H2O <-> Glycine + L-Asparagine  (c0lr)
   Genes: fig|6666666.1104740.peg.2028 or fig|6666666.1104740.peg.117

492. Taurodeoxycholate amidohydrolase (rxn03095_c0lr), EC 3.5.1.24
   Taurodeoxycholate + H2O <-> Deoxycholate + Taurine  (c0lr)
   Genes: fig|6666666.1104740.peg.1193 or fig|6666666.1104740.peg.1235

493. L-Histidinol:NAD+ oxidoreductase (rxn00859_c0lr), EC 1.1.1.23
   H2O + 2 NAD + L-Histidinol <-> 2 NADH + 3 H+ + L-Histidine  (c0lr)
   Genes: fig|6666666.1104740.peg.2012

494. thiazole phosphate synthesis (rxn09310_c0lr)
   1-deoxy-D-xylulose5-phosphate + ATP + L-Tyrosine + L-Cysteine -> 4-Methyl-5--2-phosphoethyl-thiazole + 4-Hydroxy-benzylalcohol + H2O + CO2 + PPi + AMP + L-Alanine + 2 H+  (c0lr)
   Genes: unknown genes and (fig|6666666.1104740.peg.319) and unknown gene

495. O-Acylcarnitine acylhydrolase (rxn06062_c0lr), EC 3.1.1.28
   O-Acylcarnitine + H2O <-> Carnitine + Carboxylic acid + H+  (c0lr)
   Genes: fig|6666666.1104740.peg.1863

496. Acyl-CoA hydrolase (rxn05824_c0lr), EC 3.1.2.18, 3.1.2.19, 3.1.2.20
   H2O + Acyl-CoA <-> CoA + Carboxylic acid + 2 H+  (c0lr)
   Genes: fig|6666666.1104740.peg.554

497. rxn07056 (rxn07056_c0lr), EC 3.5.1.1, 3.5.1.12, 3.5.1.19
   Amide + H2O <-> NH3 + Carboxylic acid  (c0lr)
   Genes: fig|6666666.1104740.peg.103

498. citrate hydroxymutase (rxn00973_c0lr), EC 4.2.1.3
   Citrate <-> Isocitrate  (c0lr)
   Genes: (fig|6666666.1104740.peg.2106) and unknown genes

499. Acyl carrier protein acetyltransferase (rxn05457_c0lr)
   CoA + Myristoyl-ACP <-> Myristoyl-CoA + ACP  (c0lr)
   Genes: fig|6666666.1104740.peg.1461

500. stearyl-ACP:[acyl-carrier-protein] transferase (rxn05459_c0lr), EC 2.3.1.3
   Octodecanoyl-ACP + CoA + H+ <-> strcoa + ACP  (c0lr)
   Genes: fig|6666666.1104740.peg.1461

501. 13-methyl-tetra-decanoyl-ACP:[acyl-carrier-protein] transferase (rxn05453_c0lr), EC 2.3.1.0
   CoA + 2 H+ + 13-methyl-tetra-decanoyl-ACP <-> fa3coa + ACP  (c0lr)
   Genes: fig|6666666.1104740.peg.1461

502. 2-methylbutanoyl-CoA:[acyl-carrier-protein] transferase (rxn05358_c0lr), EC 2.3.1.0
   2-Methylbutyryl-CoA + ACP <-> 2-methylbutyryl-ACP + CoA + H+  (c0lr)
   Genes: fig|6666666.1104740.peg.1461

503. 4-methyl-3-oxo-hexanoyl-ACP:malonyl-[acyl-carrier-protein] C-acyltransferase (decarboxylating) (rxn05359_c0lr), EC 2.3.1.0
   Malonyl-acyl-carrierprotein- + 2-methylbutyryl-ACP -> 4-methyl-3-oxo-hexanoyl-ACP + CO2 + ACP  (c0lr)
   Genes: (fig|6666666.1104740.peg.1463 or fig|6666666.1104740.peg.491) and (fig|6666666.1104740.peg.1459)

504. 2-methylpropionyl-CoA:[acyl-carrier-protein] transferase (rxn05408_c0lr), EC 2.3.1.0
   Isobutyryl-CoA + ACP <-> isobutyryl-ACP + CoA + H+  (c0lr)
   Genes: fig|6666666.1104740.peg.1461

505. 2-methylpropionyl-ACP:malonyl-[acyl-carrier-protein] C-acyltransferase (decarboxylating) (rxn05409_c0lr), EC 2.3.1.0
   Malonyl-acyl-carrierprotein- + isobutyryl-ACP -> 4-methyl-3-oxo-pentanoyl-ACP + CO2 + ACP  (c0lr)
   Genes: (fig|6666666.1104740.peg.1459) and (fig|6666666.1104740.peg.491 or fig|6666666.1104740.peg.1463)

506. 14-methyl-hexa-decanoyl-ACP:[acyl-carrier-protein] transferase (rxn05452_c0lr), EC 2.3.1.0
   14-methyl-hexa-decanoyl-ACP + CoA + 2 H+ <-> fa12coa + ACP  (c0lr)
   Genes: fig|6666666.1104740.peg.1461

507. anteisoheptadecanoyl-1-acylglycerol-3-phosphate O-acyltransferase (rxn10215_c0lr), EC 2.3.1.51
   1-anteisoheptadecanoyl-sn-glycerol 3-phosphate + fa12coa -> H+ + CoA + 1,2-dianteisoheptadecanoyl-sn-glycerol 3-phosphate  (c0lr)
   Genes: unknown gene

508. anteisoheptadecanoyl-Diacylglycerol kinase (rxn10254_c0lr), EC 2.7.1.107
   1,2-Dianteisoheptadecanoyl-sn-glycerol + ATP <-> 1,2-dianteisoheptadecanoyl-sn-glycerol 3-phosphate + ADP  (c0lr)
   Genes: fig|6666666.1104740.peg.822

509. anteisoheptadecanoyl-phosphatidate cytidylyltransferase (rxn10221_c0lr), EC 2.7.7.41
   CTP + 1,2-dianteisoheptadecanoyl-sn-glycerol 3-phosphate <-> PPi + H+ + CDP-1,2-dianteisoheptadecanoylglycerol  (c0lr)
   Genes: fig|6666666.1104740.peg.1240